One subsystem of SGB_021 (petemeng/metagenomics-best-practices), a genome-scale metabolic model of an organism or community that the file does not name: 3 reactions and 3 genes.

1. vanillin:NAD oxidoreductase, EC 1.2.1.67
   H2O + NAD + Vanillin → 2 H+ + NADH + Vanillate  (cytosol)
   Genes: SGB_021__k141_1197_15 or SGB_021__k141_40548_2 or SGB_021__k141_45155_50
   KEGG R05699; MetaNetX MNXR105208

2. G6PDH1, EC 1.2.1.67
   NAD + D-glucose-6-phosphate → H+ + NADH + 6-phospho-D-glucono-1-5-lactone  (cytosol)
   Genes: SGB_021__k141_1197_15 or SGB_021__k141_45155_50
   KEGG R10520; MetaNetX MNXR99906

3. Vanillin: NAD oxidoreductase (34dhbald), EC 1.2.1.67
   H2O + NAD + Protocatechualdehyde ⇌ H+ + NADH + Protocatechuate  (cytosol)
   Genes: SGB_021__k141_1197_15 or SGB_021__k141_40548_2 or SGB_021__k141_45155_50

Genes: SGB_021__k141_1197_15, SGB_021__k141_40548_2, SGB_021__k141_45155_50

Subsystem: vanillin and vanillate degradation II